One subsystem of Pseudomonas_E_iridis_S13_bc10_testmultiplegenomes (TheMEMOLab/SalmonMicrobialGenomeAtlas_SMGA), a genome-scale metabolic model of an organism or community that the file does not name: 45 reactions and 36 genes.
The model file names no subsystems; reactions are grouped by the subsystem or pathway that their identifiers have in BiGG, VMH, KEGG or MetaCyc, so a group may be only a fragment of its pathway.

1. ATP 2 deoxy 5 hydroxymethylcytidine 5 diphosphate phosphotransferase, EC 2.7.4.6
   ATP + 2do5hmc5dp → ADP + 2do5hmc5tp  (cytosol)
   Genes: Pseudomonas_E_iridis_S13_bc10__testmultiplegenomes.RAST.CDS.5686

2. UDP phosphohydrolase, EC 3.6.1.5, 3.6.1.6
   H2O + UDP → 2 H+ + Phosphate + UMP  (cytosol)
   Genes: Pseudomonas_E_iridis_S13_bc10__testmultiplegenomes.RAST.CDS.4151

3. ATP UMP phosphotransferase, EC 2.7.4.14, 2.7.4.22, 2.7.4.4
   ATP + H+ + UMP ⇌ ADP + UDP  (cytosol)
   Genes: Pseudomonas_E_iridis_S13_bc10__testmultiplegenomes.RAST.CDS.3335

4. Uridine 5 monophosphate phosphohydrolase, EC 3.1.3.5
   H2O + UMP → Phosphate + Uridine  (cytosol)
   Genes: (Pseudomonas_E_iridis_S13_bc10__testmultiplegenomes.RAST.CDS.4780 or Pseudomonas_E_iridis_S13_bc10__testmultiplegenomes.RAST.CDS.3306) or Pseudomonas_E_iridis_S13_bc10__testmultiplegenomes.RAST.CDS.483 or Pseudomonas_E_iridis_S13_bc10__testmultiplegenomes.RAST.CDS.3306

5. ATP UDP phosphotransferase, EC 2.7.4.6
   ATP + UDP ⇌ ADP + UTP  (cytosol)
   Genes: Pseudomonas_E_iridis_S13_bc10__testmultiplegenomes.RAST.CDS.5686

6. UTP ammonia ligase ADP forming, EC 6.3.4.2
   ATP + Ammonium + UTP → 2 H+ + ADP + Phosphate + CTP  (cytosol)
   Genes: Pseudomonas_E_iridis_S13_bc10__testmultiplegenomes.RAST.CDS.3316

7. CTP diphosphohydrolase diphosphate forming, EC 3.6.1.-, 3.6.1.65, 3.6.1.8
   H2O + CTP → 2 H+ + Diphosphate + CMP  (cytosol)
   Genes: Pseudomonas_E_iridis_S13_bc10__testmultiplegenomes.RAST.CDS.269

8. CTP aminohydrolase, EC 3.5.4.13
   H2O + H+ + CTP → Ammonium + UTP  (cytosol)
   Genes: Pseudomonas_E_iridis_S13_bc10__testmultiplegenomes.RAST.CDS.3230

9. UTP L glutamine amido ligase ADP forming, EC 6.3.4.2
   ATP + H2O + L-Glutamine + UTP → 2 H+ + ADP + Phosphate + L-Glutamate + CTP  (cytosol)
   Genes: Pseudomonas_E_iridis_S13_bc10__testmultiplegenomes.RAST.CDS.3316

10. ATP CDP phosphotransferase, EC 2.7.4.6
   ATP + CDP ⇌ ADP + CTP  (cytosol)
   Genes: Pseudomonas_E_iridis_S13_bc10__testmultiplegenomes.RAST.CDS.5686

11. Uridine triphosphate pyrophosphohydrolase, EC 3.6.1.19, 3.6.1.8
   H2O + UTP → 2 H+ + Diphosphate + UMP  (cytosol)
   Genes: Pseudomonas_E_iridis_S13_bc10__testmultiplegenomes.RAST.CDS.269

12. Cytidine 5 monophosphate phosphoribohydrolase, EC 3.2.2.10
   H2O + CMP ⇌ Alpha-D-Ribose 5-phosphate + Cytosine  (cytosol)
   Genes: Pseudomonas_E_iridis_S13_bc10__testmultiplegenomes.RAST.CDS.1082

13. Cytosine aminohydrolase, EC 3.5.4.1
   H2O + H+ + Cytosine → Ammonium + Uracil  (cytosol)
   Genes: Pseudomonas_E_iridis_S13_bc10__testmultiplegenomes.RAST.CDS.712

14. UMP diphosphate phospho alpha D ribosyltransferase, EC 2.4.2.9
   5-Phospho-alpha-D-ribose 1-diphosphate + Uracil → H+ + Diphosphate + UMP  (cytosol)
   Genes: Pseudomonas_E_iridis_S13_bc10__testmultiplegenomes.RAST.CDS.4924 and Pseudomonas_E_iridis_S13_bc10__testmultiplegenomes.RAST.CDS.5550

15. 5 6 Dihydrouracil NAD plus oxidoreductase, EC 1.3.1.1
   Nicotinamide adenine dinucleotide + 5,6-dihydrouracil ⇌ H+ + Nicotinamide adenine dinucleotide - reduced + Uracil  (cytosol)
   Genes: Pseudomonas_E_iridis_S13_bc10__testmultiplegenomes.RAST.CDS.2105 or Pseudomonas_E_iridis_S13_bc10__testmultiplegenomes.RAST.CDS.2104

16. Cytidine 5 monophosphate phosphohydrolase, EC 3.1.3.5, 3.1.3.91
   H2O + CMP → Phosphate + Cytidine  (cytosol)
   Genes: (Pseudomonas_E_iridis_S13_bc10__testmultiplegenomes.RAST.CDS.3306 or Pseudomonas_E_iridis_S13_bc10__testmultiplegenomes.RAST.CDS.4780) or Pseudomonas_E_iridis_S13_bc10__testmultiplegenomes.RAST.CDS.483 or Pseudomonas_E_iridis_S13_bc10__testmultiplegenomes.RAST.CDS.3306

17. ATP CMP phosphotransferase, EC 2.7.4.14, 2.7.4.25
   ATP + H+ + CMP ⇌ ADP + CDP  (cytosol)
   Genes: Pseudomonas_E_iridis_S13_bc10__testmultiplegenomes.RAST.CDS.421

18. CDP phosphohydrolase, EC 3.6.1.5, 3.6.1.6
   H2O + CDP → 2 H+ + Phosphate + CMP  (cytosol)
   Genes: Pseudomonas_E_iridis_S13_bc10__testmultiplegenomes.RAST.CDS.4151

19. 2 Deoxycytidine diphosphate oxidized thioredoxin 2 oxidoreductase, EC 1.17.4.1
   CDP + Reduced thioredoxin → H2O + DCDP + Oxidized thioredoxin  (cytosol)
   Genes: Pseudomonas_E_iridis_S13_bc10__testmultiplegenomes.RAST.CDS.186 or (Pseudomonas_E_iridis_S13_bc10__testmultiplegenomes.RAST.CDS.238 or Pseudomonas_E_iridis_S13_bc10__testmultiplegenomes.RAST.CDS.237)

20. ATP dCMP phosphotransferase, EC 2.7.4.14, 2.7.4.25
   ATP + H+ + DCMP ⇌ ADP + DCDP  (cytosol)
   Genes: Pseudomonas_E_iridis_S13_bc10__testmultiplegenomes.RAST.CDS.421

21. ATP dCDP phosphotransferase, EC 2.7.4.6
   ATP + DCDP ⇌ ADP + DCTP  (cytosol)
   Genes: Pseudomonas_E_iridis_S13_bc10__testmultiplegenomes.RAST.CDS.5686

22. dCTP aminohydrolase, EC 3.5.4.13
   H2O + H+ + DCTP → Ammonium + DUTP  (cytosol)
   Genes: Pseudomonas_E_iridis_S13_bc10__testmultiplegenomes.RAST.CDS.3230

23. dUTP nucleotidohydrolase, EC 3.6.1.19, 3.6.1.23
   H2O + DUTP → 2 H+ + Diphosphate + DUMP  (cytosol)
   Genes: Pseudomonas_E_iridis_S13_bc10__testmultiplegenomes.RAST.CDS.4698

24. ATP dUMP phosphotransferase, EC 2.7.4.4, 2.7.4.9
   ATP + H+ + DUMP ⇌ ADP + DUDP  (cytosol)
   Genes: Pseudomonas_E_iridis_S13_bc10__testmultiplegenomes.RAST.CDS.338

25. ATP dUDP phosphotransferase, EC 2.7.4.6
   ATP + DUDP ⇌ ADP + DUTP  (cytosol)
   Genes: Pseudomonas_E_iridis_S13_bc10__testmultiplegenomes.RAST.CDS.5686

26. 5 10 Methylenetetrahydrofolate dUMP C methyltransferase, EC 2.1.1.45
   5,10-Methylenetetrahydrofolate + DUMP → 7,8-Dihydrofolate + DTMP  (cytosol)
   Genes: Pseudomonas_E_iridis_S13_bc10__testmultiplegenomes.RAST.CDS.4861

27. Thymidylate 5 phosphohydrolase, EC 3.1.3.35, 3.1.3.5
   H2O + DTMP → Phosphate + Thymidine  (cytosol)
   Genes: (Pseudomonas_E_iridis_S13_bc10__testmultiplegenomes.RAST.CDS.3306 or Pseudomonas_E_iridis_S13_bc10__testmultiplegenomes.RAST.CDS.4780) or Pseudomonas_E_iridis_S13_bc10__testmultiplegenomes.RAST.CDS.483 or Pseudomonas_E_iridis_S13_bc10__testmultiplegenomes.RAST.CDS.3306

28. thymidine phosphate deoxy alpha D ribosyltransferase, EC 2.4.2.2, 2.4.2.4
   Phosphate + Thymidine ⇌ Thymine + 2-Deoxy-D-ribose 1-phosphate  (cytosol)
   Genes: Pseudomonas_E_iridis_S13_bc10__testmultiplegenomes.RAST.CDS.3669

29. ATP dTMP phosphotransferase, EC 2.7.4.12, 2.7.4.13, 2.7.4.9
   ATP + H+ + DTMP ⇌ ADP + DTDP  (cytosol)
   Genes: Pseudomonas_E_iridis_S13_bc10__testmultiplegenomes.RAST.CDS.338

30. ATP dTDP phosphotransferase, EC 2.7.4.6
   ATP + DTDP ⇌ ADP + DTTP  (cytosol)
   Genes: Pseudomonas_E_iridis_S13_bc10__testmultiplegenomes.RAST.CDS.5686

31. 2 Deoxyuridine 5 monophosphate phosphohydrolase, EC 3.1.3.5
   H2O + DUMP → Phosphate + Deoxyuridine  (cytosol)
   Genes: Pseudomonas_E_iridis_S13_bc10__testmultiplegenomes.RAST.CDS.3306 or Pseudomonas_E_iridis_S13_bc10__testmultiplegenomes.RAST.CDS.3306 or Pseudomonas_E_iridis_S13_bc10__testmultiplegenomes.RAST.CDS.483 or (Pseudomonas_E_iridis_S13_bc10__testmultiplegenomes.RAST.CDS.3306 or Pseudomonas_E_iridis_S13_bc10__testmultiplegenomes.RAST.CDS.4780)

32. NADPH oxidized thioredoxin oxidoreductase, EC 1.6.4.5, 1.8.1.9
   H+ + Nicotinamide adenine dinucleotide phosphate - reduced + Oxidized thioredoxin ⇌ Nicotinamide adenine dinucleotide phosphate + Reduced thioredoxin  (cytosol)
   Genes: Pseudomonas_E_iridis_S13_bc10__testmultiplegenomes.RAST.CDS.3567 or Pseudomonas_E_iridis_S13_bc10__testmultiplegenomes.RAST.CDS.3044

33. 2 Deoxyuridine 5 diphosphate oxidized thioredoxin 2 oxidoreductase, EC 1.17.4.1
   UDP + Reduced thioredoxin → H2O + DUDP + Oxidized thioredoxin  (cytosol)
   Genes: Pseudomonas_E_iridis_S13_bc10__testmultiplegenomes.RAST.CDS.186 or (Pseudomonas_E_iridis_S13_bc10__testmultiplegenomes.RAST.CDS.238 or Pseudomonas_E_iridis_S13_bc10__testmultiplegenomes.RAST.CDS.237)

34. hydrogen carbonate L glutamine amido ligase ADP forming carbamate phosphorylating, EC 6.3.5.5
   2 ATP + H2O + L-Glutamine + Bicarbonate → 2 H+ + 2 ADP + Phosphate + L-Glutamate + Carbamoyl phosphate  (cytosol)
   Genes: Pseudomonas_E_iridis_S13_bc10__testmultiplegenomes.RAST.CDS.3688 and Pseudomonas_E_iridis_S13_bc10__testmultiplegenomes.RAST.CDS.3689

35. carbamoyl phosphate L aspartate carbamoyltransferase, EC 2.1.3.2
   Carbamoyl phosphate + L-Aspartate → H+ + Phosphate + N-Carbamoyl-L-aspartate  (cytosol)
   Genes: Pseudomonas_E_iridis_S13_bc10__testmultiplegenomes.RAST.CDS.4923

36. S dihydroorotate amidohydrolase, EC 3.5.2.3
   H2O + dhor_S ⇌ H+ + N-Carbamoyl-L-aspartate  (cytosol)
   Genes: Pseudomonas_E_iridis_S13_bc10__testmultiplegenomes.RAST.CDS.4922 or Pseudomonas_E_iridis_S13_bc10__testmultiplegenomes.RAST.CDS.4579 or Pseudomonas_E_iridis_S13_bc10__testmultiplegenomes.RAST.CDS.5772

37. P1 P4 bis5 uridyl tetraphosphate uridylohydrolase, EC 3.6.1.17
   H2O + up4g → H+ + UMP + UTP  (cytosol)
   Genes: Pseudomonas_E_iridis_S13_bc10__testmultiplegenomes.RAST.CDS.5150

38. 5 Methylcytosine aminohydrolase, EC 3.5.4.1
   H2O + H+ + 5mtc → Ammonium + Thymine  (cytosol)
   Genes: Pseudomonas_E_iridis_S13_bc10__testmultiplegenomes.RAST.CDS.712

39. 2 Deoxycytidine 5 monophosphate phosphohydrolase, EC 3.1.3.-, 3.1.3.5
   H2O + DCMP → Phosphate + Deoxycytidine  (cytosol)
   Genes: Pseudomonas_E_iridis_S13_bc10__testmultiplegenomes.RAST.CDS.3306 or Pseudomonas_E_iridis_S13_bc10__testmultiplegenomes.RAST.CDS.483 or (Pseudomonas_E_iridis_S13_bc10__testmultiplegenomes.RAST.CDS.3306 or Pseudomonas_E_iridis_S13_bc10__testmultiplegenomes.RAST.CDS.4780)

40. Orotidine 5 phosphate diphosphate phospho alpha D ribosyl transferase, EC 2.4.2.10
   5-Phospho-alpha-D-ribose 1-diphosphate + Orotate → H+ + Diphosphate + Orotidine 5'-phosphate  (cytosol)
   Genes: Pseudomonas_E_iridis_S13_bc10__testmultiplegenomes.RAST.CDS.4695

41. orotidine 5 phosphate carboxy lyase UMP forming, EC 4.1.1.23
   H+ + Orotidine 5'-phosphate → CO2 + UMP  (cytosol)
   Genes: Pseudomonas_E_iridis_S13_bc10__testmultiplegenomes.RAST.CDS.292

42. 5 6 Dihydrouracil amidohydrolase, EC 3.5.2.2
   H2O + 5,6-dihydrouracil → H+ + N-Carbamoyl-beta-alanine  (cytosol)
   Genes: Pseudomonas_E_iridis_S13_bc10__testmultiplegenomes.RAST.CDS.2103

43. N Carbamoyl beta alanine amidohydrolase, EC 3.5.1.6
   H2O + 2 H+ + N-Carbamoyl-beta-alanine → CO2 + Ammonium + Beta-Alanine  (cytosol)
   Genes: Pseudomonas_E_iridis_S13_bc10__testmultiplegenomes.RAST.CDS.2101

44. 5 6 Dihydrothymine amidohydrolase, EC 3.5.2.2
   H2O + 5,6-Dihydrothymine → H+ + 3-Ureidoisobutyrate  (cytosol)
   Genes: Pseudomonas_E_iridis_S13_bc10__testmultiplegenomes.RAST.CDS.2103

45. 3 Ureidoisobutyrate amidohydrolase, EC 3.5.1.6
   H2O + 2 H+ + 3-Ureidoisobutyrate → CO2 + Ammonium + L-3-Amino-isobutanoate  (cytosol)
   Genes: Pseudomonas_E_iridis_S13_bc10__testmultiplegenomes.RAST.CDS.2101

Subsystem: Pyrimidine metabolism